Biosynthesis of unsaturated fatty acids in Staphylococcus aureus subsp. aureus 11819-97
Subsystem of Path2Models BMID000000142212, a genome-scale metabolic model of Staphylococcus aureus subsp. aureus 11819-97. It holds 6 reactions and 6 genes.
The model assigns no subsystems; reactions are grouped by the KEGG pathway of their KEGG reaction, so a group may be only a fragment of its pathway. Arrows are two-way because the pipeline did not curate directions.

reaction | equation | compartment | EC | gene rule | PMID
R07765 | H(+) + NADH(2-) + (2E)-Octadecenoyl-[acp] <-> Octadecanoyl-[acyl-carrier protein] + NAD(+) | intracellular | 1.3.1.93 | MS7_0966 | -
R07764 | H2O + (2E)-Octadecenoyl-[acp] <-> 3-Hydroxyoctadecanoyl-[acp] | intracellular | 4.2.1.134 | MS7_2115 | -
R07763 | H(+) + 3-Oxostearoyl-[acp] + NADPH <-> 3-Hydroxyoctadecanoyl-[acp] + NADP(+) | intracellular | 1.1.1.100 | MS7_1189 or MS7_1238 | -
R07759 | H(+) + 3-oxooctadecanoyl-CoA(4-) + NADPH <-> 3-hydroxyoctadecanoyl-CoA(4-) + NADP(+) | intracellular | 1.1.1.-, 1.1.1.211, 1.1.1.330 | MS7_1189 or MS7_1238 | -
R07762 | CO(2) + 3-Oxostearoyl-[acp] + holo-[acyl-carrier protein] <-> carboxyacetyl-[acyl-carrier protein] + palmitoyl-[acyl-carrier protein] | intracellular | 2.3.1.179, 2.3.1.199, 2.3.1.41 | MS7_0939 | -
Palmitoyl-CoA hydrolase | H2O + palmitoyl-CoA <-> H(+) + palmitate + CoA | intracellular | 3.1.2.2, 3.1.2.22 | MS7_0220 | -